ecModel (SysBioChalmers/EnzymeConstrained_humanModels): Vitamin E metabolism (part 3 of 3)
Organism: Homo sapiens
328 reactions and 28 genes.

- 1.4172e-06 prot_P51659 [extracellular] + pmet_HMR_6484 [mitochondria] => 9-carboxy-alpha-chromanol [mitochondria] + acetyl-CoA [mitochondria] + AMP [mitochondria] + H2O2 [mitochondria] + NADH [mitochondria] + PPi [mitochondria]. (No10), encoded by HSD17B4.
- 1.8769e-05 prot_P55084 [extracellular] + pmet_HMR_6484 [mitochondria] => 9-carboxy-alpha-chromanol [mitochondria] + acetyl-CoA [mitochondria] + AMP [mitochondria] + H2O2 [mitochondria] + NADH [mitochondria] + PPi [mitochondria]. (No11), encoded by HADHB.
- 1.5288e-07 prot_Q16836 [extracellular] + pmet_HMR_6484 [mitochondria] => 9-carboxy-alpha-chromanol [mitochondria] + acetyl-CoA [mitochondria] + AMP [mitochondria] + H2O2 [mitochondria] + NADH [mitochondria] + PPi [mitochondria]. (No12), encoded by HADH.
- 0.0095785 prot_O14975 [extracellular] + pmet_HMR_6484 [mitochondria] => 9-carboxy-alpha-chromanol [mitochondria] + acetyl-CoA [mitochondria] + AMP [mitochondria] + H2O2 [mitochondria] + NADH [mitochondria] + PPi [mitochondria]. (No13), encoded by SLC27A2.
- 4.6296e-05 prot_Q4L235 [extracellular] + pmet_HMR_6484 [mitochondria] => 9-carboxy-alpha-chromanol [mitochondria] + acetyl-CoA [mitochondria] + AMP [mitochondria] + H2O2 [mitochondria] + NADH [mitochondria] + PPi [mitochondria]. (No14), encoded by AASDH.
- 12.8601 prot_Q15067 [extracellular] + pmet_HMR_6484 [mitochondria] => 9-carboxy-alpha-chromanol [mitochondria] + acetyl-CoA [mitochondria] + AMP [mitochondria] + H2O2 [mitochondria] + NADH [mitochondria] + PPi [mitochondria]. (No15), encoded by ACOX1.
- 4.6296e-05 prot_Q96CM8 [extracellular] + pmet_HMR_6484 [mitochondria] => 9-carboxy-alpha-chromanol [mitochondria] + acetyl-CoA [mitochondria] + AMP [mitochondria] + H2O2 [mitochondria] + NADH [mitochondria] + PPi [mitochondria]. (No16), encoded by ACSF2.
- 4.6296e-05 prot_Q6P1M0 [extracellular] + pmet_HMR_6484 [mitochondria] => 9-carboxy-alpha-chromanol [mitochondria] + acetyl-CoA [mitochondria] + AMP [mitochondria] + H2O2 [mitochondria] + NADH [mitochondria] + PPi [mitochondria]. (No17), encoded by SLC27A4.
- 1.8769e-05 prot_P42765 [extracellular] + pmet_HMR_6484 [mitochondria] => 9-carboxy-alpha-chromanol [mitochondria] + acetyl-CoA [mitochondria] + AMP [mitochondria] + H2O2 [mitochondria] + NADH [mitochondria] + PPi [mitochondria]. (No18), encoded by ACAA2.
- 4.6296e-05 prot_Q4G176 [extracellular] + pmet_HMR_6484 [mitochondria] => 9-carboxy-alpha-chromanol [mitochondria] + acetyl-CoA [mitochondria] + AMP [mitochondria] + H2O2 [mitochondria] + NADH [mitochondria] + PPi [mitochondria]. (No19), encoded by ACSF3.
- 8.4175e-07 prot_Q86TX2 [extracellular] + pmet_HMR_6484 [mitochondria] => 9-carboxy-alpha-chromanol [mitochondria] + acetyl-CoA [mitochondria] + AMP [mitochondria] + H2O2 [mitochondria] + NADH [mitochondria] + PPi [mitochondria]. (No20), encoded by ACOT1.
- 4.5612e-06 prot_Q9UHK6 [extracellular] + pmet_HMR_6484 [mitochondria] => 9-carboxy-alpha-chromanol [mitochondria] + acetyl-CoA [mitochondria] + AMP [mitochondria] + H2O2 [mitochondria] + NADH [mitochondria] + PPi [mitochondria]. (No21), encoded by AMACR.
- alpha-tocotrienol [cytosol] + H+ [cytosol] + NADPH [cytosol] + O2 [cytosol] + 0.0006065 prot_Q9HBI6 [extracellular] => 13-hydroxy-alpha-tocotrienol [cytosol] + H2O [cytosol] + NADP+ [cytosol]. (No1), encoded by CYP4F11.
- 13-hydroxy-alpha-tocotrienol [cytosol] + NADPH [cytosol] + O2 [cytosol] + 0.0006065 prot_Q9HBI6 [extracellular] => 13-carboxy-alpha-tocotrienol [cytosol] + H+ [cytosol] + H2O [cytosol] + NADP+ [cytosol]. (No1), encoded by CYP4F11.
- alpha-tocotrienol [endoplasmic reticulum] + H+ [endoplasmic reticulum] + NADPH [endoplasmic reticulum] + O2 [endoplasmic reticulum] + 0.0006065 prot_Q9HBI6 [extracellular] => 13-hydroxy-alpha-tocotrienol [endoplasmic reticulum] + H2O [endoplasmic reticulum] + NADP+ [endoplasmic reticulum]. (No1), encoded by CYP4F11.
- 13-hydroxy-alpha-tocotrienol [endoplasmic reticulum] + NADPH [endoplasmic reticulum] + O2 [endoplasmic reticulum] + 0.0006065 prot_Q9HBI6 [extracellular] => 13-carboxy-alpha-tocotrienol [endoplasmic reticulum] + H+ [endoplasmic reticulum] + H2O [endoplasmic reticulum] + NADP+ [endoplasmic reticulum]. (No1), encoded by CYP4F11.
- 13-carboxy-alpha-tocotrienol + ATP + CoA + 3 H+ + H2O + NAD+ + O2 => pmet_HMR_6432 in the mitochondria. (arm), encoded by ACAA1 or HSD17B10 or HADHA or ACOX3 or ACOT7 or ACOT8 or ACOT2 or ECHS1 or SLC27A1 or HSD17B4 or HADHB or HADH or SLC27A2 or AASDH or ACOX1 or ACSF2 or SLC27A4 or ACAA2 or ACSF3 or ACOT1 or AMACR.
- 1.8769e-05 prot_P09110 [extracellular] + pmet_HMR_6432 [mitochondria] => 11-carboxy-alpha-tocotrienol [mitochondria] + AMP [mitochondria] + H2O2 [mitochondria] + NADH [mitochondria] + PPi [mitochondria] + propanoyl-CoA [mitochondria]. (No1), encoded by ACAA1.
- 11-carboxy-alpha-tocotrienol + ATP + CoA + H+ + H2O + NAD+ + O2 => pmet_HMR_6433 in the mitochondria. (arm), encoded by ACAA1 or HSD17B10 or HADHA or ACOX3 or ACOT7 or ACOT8 or DECR1 or ACOT2 or ECHS1 or SLC27A1 or HSD17B4 or HADHB or HADH or SLC27A2 or AASDH or ACOX1 or ACSF2 or SLC27A4 or ACAA2 or ECI1 or ACSF3 or ACOT1 or ECI2 or AMACR or DECR2.
- 1.8769e-05 prot_P09110 [extracellular] + pmet_HMR_6433 [mitochondria] => 9-carboxy-alpha-tocotrienol [mitochondria] + acetyl-CoA [mitochondria] + AMP [mitochondria] + H2O2 [mitochondria] + NADH [mitochondria] + PPi [mitochondria]. (No1), encoded by ACAA1.
- 9-carboxy-alpha-tocotrienol + ATP + CoA + 3 H+ + H2O + NAD+ + O2 => 7-carboxy-alpha-tocotrienol + AMP + H2O2 + NADH + PPi + propanoyl-CoA in the mitochondria. HMR_6434, no gene assigned.
- 7-carboxy-alpha-tocotrienol + ATP + CoA + 3 H+ + H2O + NAD+ + O2 => pmet_HMR_6435 in the mitochondria. (arm), encoded by ACAA1 or HSD17B10 or HADHA or ACOX3 or ACOT7 or ACOT8 or DECR1 or ACOT2 or ECHS1 or SLC27A1 or HSD17B4 or HADHB or HADH or SLC27A2 or AASDH or ACOX1 or ACSF2 or SLC27A4 or ACAA2 or ECI1 or ACSF3 or ACOT1 or ECI2 or AMACR or DECR2.
- 1.8769e-05 prot_P09110 [extracellular] + pmet_HMR_6435 [mitochondria] => 5-carboxy-alpha-chromanol [mitochondria] + acetyl-CoA [mitochondria] + AMP [mitochondria] + H2O2 [mitochondria] + NADH [mitochondria] + PPi [mitochondria]. (No1), encoded by ACAA1.
- 1.5288e-07 prot_Q99714 [extracellular] + pmet_HMR_6435 [mitochondria] => 5-carboxy-alpha-chromanol [mitochondria] + acetyl-CoA [mitochondria] + AMP [mitochondria] + H2O2 [mitochondria] + NADH [mitochondria] + PPi [mitochondria]. (No2), encoded by HSD17B10.
- 2.3837e-06 prot_P40939 [extracellular] + pmet_HMR_6435 [mitochondria] => 5-carboxy-alpha-chromanol [mitochondria] + acetyl-CoA [mitochondria] + AMP [mitochondria] + H2O2 [mitochondria] + NADH [mitochondria] + PPi [mitochondria]. (No3), encoded by HADHA.
- 12.8601 prot_O15254 [extracellular] + pmet_HMR_6435 [mitochondria] => 5-carboxy-alpha-chromanol [mitochondria] + acetyl-CoA [mitochondria] + AMP [mitochondria] + H2O2 [mitochondria] + NADH [mitochondria] + PPi [mitochondria]. (No4), encoded by ACOX3.
- 8.4175e-07 prot_O00154 [extracellular] + pmet_HMR_6435 [mitochondria] => 5-carboxy-alpha-chromanol [mitochondria] + acetyl-CoA [mitochondria] + AMP [mitochondria] + H2O2 [mitochondria] + NADH [mitochondria] + PPi [mitochondria]. (No5), encoded by ACOT7.
- 1.5964e-07 prot_O14734 [extracellular] + pmet_HMR_6435 [mitochondria] => 5-carboxy-alpha-chromanol [mitochondria] + acetyl-CoA [mitochondria] + AMP [mitochondria] + H2O2 [mitochondria] + NADH [mitochondria] + PPi [mitochondria]. (No6), encoded by ACOT8.
- 6.4094e-05 prot_Q16698 [extracellular] + pmet_HMR_6435 [mitochondria] => 5-carboxy-alpha-chromanol [mitochondria] + acetyl-CoA [mitochondria] + AMP [mitochondria] + H2O2 [mitochondria] + NADH [mitochondria] + PPi [mitochondria]. (No7), encoded by DECR1.
- 8.4175e-07 prot_P49753 [extracellular] + pmet_HMR_6435 [mitochondria] => 5-carboxy-alpha-chromanol [mitochondria] + acetyl-CoA [mitochondria] + AMP [mitochondria] + H2O2 [mitochondria] + NADH [mitochondria] + PPi [mitochondria]. (No8), encoded by ACOT2.
- 4.9017e-08 prot_P30084 [extracellular] + pmet_HMR_6435 [mitochondria] => 5-carboxy-alpha-chromanol [mitochondria] + acetyl-CoA [mitochondria] + AMP [mitochondria] + H2O2 [mitochondria] + NADH [mitochondria] + PPi [mitochondria]. (No9), encoded by ECHS1.
- 4.6296e-05 prot_Q6PCB7 [extracellular] + pmet_HMR_6435 [mitochondria] => 5-carboxy-alpha-chromanol [mitochondria] + acetyl-CoA [mitochondria] + AMP [mitochondria] + H2O2 [mitochondria] + NADH [mitochondria] + PPi [mitochondria]. (No10), encoded by SLC27A1.
- 1.4172e-06 prot_P51659 [extracellular] + pmet_HMR_6435 [mitochondria] => 5-carboxy-alpha-chromanol [mitochondria] + acetyl-CoA [mitochondria] + AMP [mitochondria] + H2O2 [mitochondria] + NADH [mitochondria] + PPi [mitochondria]. (No11), encoded by HSD17B4.
- 1.8769e-05 prot_P55084 [extracellular] + pmet_HMR_6435 [mitochondria] => 5-carboxy-alpha-chromanol [mitochondria] + acetyl-CoA [mitochondria] + AMP [mitochondria] + H2O2 [mitochondria] + NADH [mitochondria] + PPi [mitochondria]. (No12), encoded by HADHB.
- 1.5288e-07 prot_Q16836 [extracellular] + pmet_HMR_6435 [mitochondria] => 5-carboxy-alpha-chromanol [mitochondria] + acetyl-CoA [mitochondria] + AMP [mitochondria] + H2O2 [mitochondria] + NADH [mitochondria] + PPi [mitochondria]. (No13), encoded by HADH.
- 0.0095785 prot_O14975 [extracellular] + pmet_HMR_6435 [mitochondria] => 5-carboxy-alpha-chromanol [mitochondria] + acetyl-CoA [mitochondria] + AMP [mitochondria] + H2O2 [mitochondria] + NADH [mitochondria] + PPi [mitochondria]. (No14), encoded by SLC27A2.
- 4.6296e-05 prot_Q4L235 [extracellular] + pmet_HMR_6435 [mitochondria] => 5-carboxy-alpha-chromanol [mitochondria] + acetyl-CoA [mitochondria] + AMP [mitochondria] + H2O2 [mitochondria] + NADH [mitochondria] + PPi [mitochondria]. (No15), encoded by AASDH.
- 12.8601 prot_Q15067 [extracellular] + pmet_HMR_6435 [mitochondria] => 5-carboxy-alpha-chromanol [mitochondria] + acetyl-CoA [mitochondria] + AMP [mitochondria] + H2O2 [mitochondria] + NADH [mitochondria] + PPi [mitochondria]. (No16), encoded by ACOX1.
- 4.6296e-05 prot_Q96CM8 [extracellular] + pmet_HMR_6435 [mitochondria] => 5-carboxy-alpha-chromanol [mitochondria] + acetyl-CoA [mitochondria] + AMP [mitochondria] + H2O2 [mitochondria] + NADH [mitochondria] + PPi [mitochondria]. (No17), encoded by ACSF2.
- 4.6296e-05 prot_Q6P1M0 [extracellular] + pmet_HMR_6435 [mitochondria] => 5-carboxy-alpha-chromanol [mitochondria] + acetyl-CoA [mitochondria] + AMP [mitochondria] + H2O2 [mitochondria] + NADH [mitochondria] + PPi [mitochondria]. (No18), encoded by SLC27A4.
- 1.8769e-05 prot_P42765 [extracellular] + pmet_HMR_6435 [mitochondria] => 5-carboxy-alpha-chromanol [mitochondria] + acetyl-CoA [mitochondria] + AMP [mitochondria] + H2O2 [mitochondria] + NADH [mitochondria] + PPi [mitochondria]. (No19), encoded by ACAA2.
- 1.0175e-05 prot_P42126 [extracellular] + pmet_HMR_6435 [mitochondria] => 5-carboxy-alpha-chromanol [mitochondria] + acetyl-CoA [mitochondria] + AMP [mitochondria] + H2O2 [mitochondria] + NADH [mitochondria] + PPi [mitochondria]. (No20), encoded by ECI1.
- 4.6296e-05 prot_Q4G176 [extracellular] + pmet_HMR_6435 [mitochondria] => 5-carboxy-alpha-chromanol [mitochondria] + acetyl-CoA [mitochondria] + AMP [mitochondria] + H2O2 [mitochondria] + NADH [mitochondria] + PPi [mitochondria]. (No21), encoded by ACSF3.
- 8.4175e-07 prot_Q86TX2 [extracellular] + pmet_HMR_6435 [mitochondria] => 5-carboxy-alpha-chromanol [mitochondria] + acetyl-CoA [mitochondria] + AMP [mitochondria] + H2O2 [mitochondria] + NADH [mitochondria] + PPi [mitochondria]. (No22), encoded by ACOT1.
- 1.0175e-05 prot_O75521 [extracellular] + pmet_HMR_6435 [mitochondria] => 5-carboxy-alpha-chromanol [mitochondria] + acetyl-CoA [mitochondria] + AMP [mitochondria] + H2O2 [mitochondria] + NADH [mitochondria] + PPi [mitochondria]. (No23), encoded by ECI2.
- 4.5612e-06 prot_Q9UHK6 [extracellular] + pmet_HMR_6435 [mitochondria] => 5-carboxy-alpha-chromanol [mitochondria] + acetyl-CoA [mitochondria] + AMP [mitochondria] + H2O2 [mitochondria] + NADH [mitochondria] + PPi [mitochondria]. (No24), encoded by AMACR.
- 6.4094e-05 prot_Q9NUI1 [extracellular] + pmet_HMR_6435 [mitochondria] => 5-carboxy-alpha-chromanol [mitochondria] + acetyl-CoA [mitochondria] + AMP [mitochondria] + H2O2 [mitochondria] + NADH [mitochondria] + PPi [mitochondria]. (No25), encoded by DECR2.
- 1.5288e-07 prot_Q99714 [extracellular] + pmet_HMR_6433 [mitochondria] => 9-carboxy-alpha-tocotrienol [mitochondria] + acetyl-CoA [mitochondria] + AMP [mitochondria] + H2O2 [mitochondria] + NADH [mitochondria] + PPi [mitochondria]. (No2), encoded by HSD17B10.
- 2.3837e-06 prot_P40939 [extracellular] + pmet_HMR_6433 [mitochondria] => 9-carboxy-alpha-tocotrienol [mitochondria] + acetyl-CoA [mitochondria] + AMP [mitochondria] + H2O2 [mitochondria] + NADH [mitochondria] + PPi [mitochondria]. (No3), encoded by HADHA.
- 12.8601 prot_O15254 [extracellular] + pmet_HMR_6433 [mitochondria] => 9-carboxy-alpha-tocotrienol [mitochondria] + acetyl-CoA [mitochondria] + AMP [mitochondria] + H2O2 [mitochondria] + NADH [mitochondria] + PPi [mitochondria]. (No4), encoded by ACOX3.
- 8.4175e-07 prot_O00154 [extracellular] + pmet_HMR_6433 [mitochondria] => 9-carboxy-alpha-tocotrienol [mitochondria] + acetyl-CoA [mitochondria] + AMP [mitochondria] + H2O2 [mitochondria] + NADH [mitochondria] + PPi [mitochondria]. (No5), encoded by ACOT7.
- 1.5964e-07 prot_O14734 [extracellular] + pmet_HMR_6433 [mitochondria] => 9-carboxy-alpha-tocotrienol [mitochondria] + acetyl-CoA [mitochondria] + AMP [mitochondria] + H2O2 [mitochondria] + NADH [mitochondria] + PPi [mitochondria]. (No6), encoded by ACOT8.
- 6.4094e-05 prot_Q16698 [extracellular] + pmet_HMR_6433 [mitochondria] => 9-carboxy-alpha-tocotrienol [mitochondria] + acetyl-CoA [mitochondria] + AMP [mitochondria] + H2O2 [mitochondria] + NADH [mitochondria] + PPi [mitochondria]. (No7), encoded by DECR1.
- 8.4175e-07 prot_P49753 [extracellular] + pmet_HMR_6433 [mitochondria] => 9-carboxy-alpha-tocotrienol [mitochondria] + acetyl-CoA [mitochondria] + AMP [mitochondria] + H2O2 [mitochondria] + NADH [mitochondria] + PPi [mitochondria]. (No8), encoded by ACOT2.
- 4.9017e-08 prot_P30084 [extracellular] + pmet_HMR_6433 [mitochondria] => 9-carboxy-alpha-tocotrienol [mitochondria] + acetyl-CoA [mitochondria] + AMP [mitochondria] + H2O2 [mitochondria] + NADH [mitochondria] + PPi [mitochondria]. (No9), encoded by ECHS1.
- 4.6296e-05 prot_Q6PCB7 [extracellular] + pmet_HMR_6433 [mitochondria] => 9-carboxy-alpha-tocotrienol [mitochondria] + acetyl-CoA [mitochondria] + AMP [mitochondria] + H2O2 [mitochondria] + NADH [mitochondria] + PPi [mitochondria]. (No10), encoded by SLC27A1.
- 1.4172e-06 prot_P51659 [extracellular] + pmet_HMR_6433 [mitochondria] => 9-carboxy-alpha-tocotrienol [mitochondria] + acetyl-CoA [mitochondria] + AMP [mitochondria] + H2O2 [mitochondria] + NADH [mitochondria] + PPi [mitochondria]. (No11), encoded by HSD17B4.
- 1.8769e-05 prot_P55084 [extracellular] + pmet_HMR_6433 [mitochondria] => 9-carboxy-alpha-tocotrienol [mitochondria] + acetyl-CoA [mitochondria] + AMP [mitochondria] + H2O2 [mitochondria] + NADH [mitochondria] + PPi [mitochondria]. (No12), encoded by HADHB.
- 1.5288e-07 prot_Q16836 [extracellular] + pmet_HMR_6433 [mitochondria] => 9-carboxy-alpha-tocotrienol [mitochondria] + acetyl-CoA [mitochondria] + AMP [mitochondria] + H2O2 [mitochondria] + NADH [mitochondria] + PPi [mitochondria]. (No13), encoded by HADH.
- 0.0095785 prot_O14975 [extracellular] + pmet_HMR_6433 [mitochondria] => 9-carboxy-alpha-tocotrienol [mitochondria] + acetyl-CoA [mitochondria] + AMP [mitochondria] + H2O2 [mitochondria] + NADH [mitochondria] + PPi [mitochondria]. (No14), encoded by SLC27A2.
- 4.6296e-05 prot_Q4L235 [extracellular] + pmet_HMR_6433 [mitochondria] => 9-carboxy-alpha-tocotrienol [mitochondria] + acetyl-CoA [mitochondria] + AMP [mitochondria] + H2O2 [mitochondria] + NADH [mitochondria] + PPi [mitochondria]. (No15), encoded by AASDH.
- 12.8601 prot_Q15067 [extracellular] + pmet_HMR_6433 [mitochondria] => 9-carboxy-alpha-tocotrienol [mitochondria] + acetyl-CoA [mitochondria] + AMP [mitochondria] + H2O2 [mitochondria] + NADH [mitochondria] + PPi [mitochondria]. (No16), encoded by ACOX1.
- 4.6296e-05 prot_Q96CM8 [extracellular] + pmet_HMR_6433 [mitochondria] => 9-carboxy-alpha-tocotrienol [mitochondria] + acetyl-CoA [mitochondria] + AMP [mitochondria] + H2O2 [mitochondria] + NADH [mitochondria] + PPi [mitochondria]. (No17), encoded by ACSF2.
- 4.6296e-05 prot_Q6P1M0 [extracellular] + pmet_HMR_6433 [mitochondria] => 9-carboxy-alpha-tocotrienol [mitochondria] + acetyl-CoA [mitochondria] + AMP [mitochondria] + H2O2 [mitochondria] + NADH [mitochondria] + PPi [mitochondria]. (No18), encoded by SLC27A4.
- 1.8769e-05 prot_P42765 [extracellular] + pmet_HMR_6433 [mitochondria] => 9-carboxy-alpha-tocotrienol [mitochondria] + acetyl-CoA [mitochondria] + AMP [mitochondria] + H2O2 [mitochondria] + NADH [mitochondria] + PPi [mitochondria]. (No19), encoded by ACAA2.
- 1.0175e-05 prot_P42126 [extracellular] + pmet_HMR_6433 [mitochondria] => 9-carboxy-alpha-tocotrienol [mitochondria] + acetyl-CoA [mitochondria] + AMP [mitochondria] + H2O2 [mitochondria] + NADH [mitochondria] + PPi [mitochondria]. (No20), encoded by ECI1.
- 4.6296e-05 prot_Q4G176 [extracellular] + pmet_HMR_6433 [mitochondria] => 9-carboxy-alpha-tocotrienol [mitochondria] + acetyl-CoA [mitochondria] + AMP [mitochondria] + H2O2 [mitochondria] + NADH [mitochondria] + PPi [mitochondria]. (No21), encoded by ACSF3.
- 8.4175e-07 prot_Q86TX2 [extracellular] + pmet_HMR_6433 [mitochondria] => 9-carboxy-alpha-tocotrienol [mitochondria] + acetyl-CoA [mitochondria] + AMP [mitochondria] + H2O2 [mitochondria] + NADH [mitochondria] + PPi [mitochondria]. (No22), encoded by ACOT1.
- 1.0175e-05 prot_O75521 [extracellular] + pmet_HMR_6433 [mitochondria] => 9-carboxy-alpha-tocotrienol [mitochondria] + acetyl-CoA [mitochondria] + AMP [mitochondria] + H2O2 [mitochondria] + NADH [mitochondria] + PPi [mitochondria]. (No23), encoded by ECI2.
- 4.5612e-06 prot_Q9UHK6 [extracellular] + pmet_HMR_6433 [mitochondria] => 9-carboxy-alpha-tocotrienol [mitochondria] + acetyl-CoA [mitochondria] + AMP [mitochondria] + H2O2 [mitochondria] + NADH [mitochondria] + PPi [mitochondria]. (No24), encoded by AMACR.
- 6.4094e-05 prot_Q9NUI1 [extracellular] + pmet_HMR_6433 [mitochondria] => 9-carboxy-alpha-tocotrienol [mitochondria] + acetyl-CoA [mitochondria] + AMP [mitochondria] + H2O2 [mitochondria] + NADH [mitochondria] + PPi [mitochondria]. (No25), encoded by DECR2.
- 1.5288e-07 prot_Q99714 [extracellular] + pmet_HMR_6432 [mitochondria] => 11-carboxy-alpha-tocotrienol [mitochondria] + AMP [mitochondria] + H2O2 [mitochondria] + NADH [mitochondria] + PPi [mitochondria] + propanoyl-CoA [mitochondria]. (No2), encoded by HSD17B10.
- 2.3837e-06 prot_P40939 [extracellular] + pmet_HMR_6432 [mitochondria] => 11-carboxy-alpha-tocotrienol [mitochondria] + AMP [mitochondria] + H2O2 [mitochondria] + NADH [mitochondria] + PPi [mitochondria] + propanoyl-CoA [mitochondria]. (No3), encoded by HADHA.
- 12.8601 prot_O15254 [extracellular] + pmet_HMR_6432 [mitochondria] => 11-carboxy-alpha-tocotrienol [mitochondria] + AMP [mitochondria] + H2O2 [mitochondria] + NADH [mitochondria] + PPi [mitochondria] + propanoyl-CoA [mitochondria]. (No4), encoded by ACOX3.
- 8.4175e-07 prot_O00154 [extracellular] + pmet_HMR_6432 [mitochondria] => 11-carboxy-alpha-tocotrienol [mitochondria] + AMP [mitochondria] + H2O2 [mitochondria] + NADH [mitochondria] + PPi [mitochondria] + propanoyl-CoA [mitochondria]. (No5), encoded by ACOT7.
- 1.5964e-07 prot_O14734 [extracellular] + pmet_HMR_6432 [mitochondria] => 11-carboxy-alpha-tocotrienol [mitochondria] + AMP [mitochondria] + H2O2 [mitochondria] + NADH [mitochondria] + PPi [mitochondria] + propanoyl-CoA [mitochondria]. (No6), encoded by ACOT8.
- 8.4175e-07 prot_P49753 [extracellular] + pmet_HMR_6432 [mitochondria] => 11-carboxy-alpha-tocotrienol [mitochondria] + AMP [mitochondria] + H2O2 [mitochondria] + NADH [mitochondria] + PPi [mitochondria] + propanoyl-CoA [mitochondria]. (No7), encoded by ACOT2.
- 4.9017e-08 prot_P30084 [extracellular] + pmet_HMR_6432 [mitochondria] => 11-carboxy-alpha-tocotrienol [mitochondria] + AMP [mitochondria] + H2O2 [mitochondria] + NADH [mitochondria] + PPi [mitochondria] + propanoyl-CoA [mitochondria]. (No8), encoded by ECHS1.
- 4.6296e-05 prot_Q6PCB7 [extracellular] + pmet_HMR_6432 [mitochondria] => 11-carboxy-alpha-tocotrienol [mitochondria] + AMP [mitochondria] + H2O2 [mitochondria] + NADH [mitochondria] + PPi [mitochondria] + propanoyl-CoA [mitochondria]. (No9), encoded by SLC27A1.
- 1.4172e-06 prot_P51659 [extracellular] + pmet_HMR_6432 [mitochondria] => 11-carboxy-alpha-tocotrienol [mitochondria] + AMP [mitochondria] + H2O2 [mitochondria] + NADH [mitochondria] + PPi [mitochondria] + propanoyl-CoA [mitochondria]. (No10), encoded by HSD17B4.
- 1.8769e-05 prot_P55084 [extracellular] + pmet_HMR_6432 [mitochondria] => 11-carboxy-alpha-tocotrienol [mitochondria] + AMP [mitochondria] + H2O2 [mitochondria] + NADH [mitochondria] + PPi [mitochondria] + propanoyl-CoA [mitochondria]. (No11), encoded by HADHB.
- 1.5288e-07 prot_Q16836 [extracellular] + pmet_HMR_6432 [mitochondria] => 11-carboxy-alpha-tocotrienol [mitochondria] + AMP [mitochondria] + H2O2 [mitochondria] + NADH [mitochondria] + PPi [mitochondria] + propanoyl-CoA [mitochondria]. (No12), encoded by HADH.
- 0.0095785 prot_O14975 [extracellular] + pmet_HMR_6432 [mitochondria] => 11-carboxy-alpha-tocotrienol [mitochondria] + AMP [mitochondria] + H2O2 [mitochondria] + NADH [mitochondria] + PPi [mitochondria] + propanoyl-CoA [mitochondria]. (No13), encoded by SLC27A2.
- 4.6296e-05 prot_Q4L235 [extracellular] + pmet_HMR_6432 [mitochondria] => 11-carboxy-alpha-tocotrienol [mitochondria] + AMP [mitochondria] + H2O2 [mitochondria] + NADH [mitochondria] + PPi [mitochondria] + propanoyl-CoA [mitochondria]. (No14), encoded by AASDH.
- 12.8601 prot_Q15067 [extracellular] + pmet_HMR_6432 [mitochondria] => 11-carboxy-alpha-tocotrienol [mitochondria] + AMP [mitochondria] + H2O2 [mitochondria] + NADH [mitochondria] + PPi [mitochondria] + propanoyl-CoA [mitochondria]. (No15), encoded by ACOX1.
- 4.6296e-05 prot_Q96CM8 [extracellular] + pmet_HMR_6432 [mitochondria] => 11-carboxy-alpha-tocotrienol [mitochondria] + AMP [mitochondria] + H2O2 [mitochondria] + NADH [mitochondria] + PPi [mitochondria] + propanoyl-CoA [mitochondria]. (No16), encoded by ACSF2.
- 4.6296e-05 prot_Q6P1M0 [extracellular] + pmet_HMR_6432 [mitochondria] => 11-carboxy-alpha-tocotrienol [mitochondria] + AMP [mitochondria] + H2O2 [mitochondria] + NADH [mitochondria] + PPi [mitochondria] + propanoyl-CoA [mitochondria]. (No17), encoded by SLC27A4.
- 1.8769e-05 prot_P42765 [extracellular] + pmet_HMR_6432 [mitochondria] => 11-carboxy-alpha-tocotrienol [mitochondria] + AMP [mitochondria] + H2O2 [mitochondria] + NADH [mitochondria] + PPi [mitochondria] + propanoyl-CoA [mitochondria]. (No18), encoded by ACAA2.
- 4.6296e-05 prot_Q4G176 [extracellular] + pmet_HMR_6432 [mitochondria] => 11-carboxy-alpha-tocotrienol [mitochondria] + AMP [mitochondria] + H2O2 [mitochondria] + NADH [mitochondria] + PPi [mitochondria] + propanoyl-CoA [mitochondria]. (No19), encoded by ACSF3.
- 8.4175e-07 prot_Q86TX2 [extracellular] + pmet_HMR_6432 [mitochondria] => 11-carboxy-alpha-tocotrienol [mitochondria] + AMP [mitochondria] + H2O2 [mitochondria] + NADH [mitochondria] + PPi [mitochondria] + propanoyl-CoA [mitochondria]. (No20), encoded by ACOT1.
- 4.5612e-06 prot_Q9UHK6 [extracellular] + pmet_HMR_6432 [mitochondria] => 11-carboxy-alpha-tocotrienol [mitochondria] + AMP [mitochondria] + H2O2 [mitochondria] + NADH [mitochondria] + PPi [mitochondria] + propanoyl-CoA [mitochondria]. (No21), encoded by AMACR.
- gamma-tocotrienol [cytosol] + H+ [cytosol] + NADPH [cytosol] + O2 [cytosol] + 0.0006065 prot_Q9HBI6 [extracellular] => 13-hydroxy-gamma-tocotrienol [cytosol] + H2O [cytosol] + NADP+ [cytosol]. (No1), encoded by CYP4F11.
- 13-hydroxy-gamma-tocotrienol [cytosol] + NADPH [cytosol] + O2 [cytosol] + 0.0006065 prot_Q9HBI6 [extracellular] => 13-carboxy-gamma-tocotrienol [cytosol] + H+ [cytosol] + H2O [cytosol] + NADP+ [cytosol]. (No1), encoded by CYP4F11.
- gamma-tocotrienol [endoplasmic reticulum] + H+ [endoplasmic reticulum] + NADPH [endoplasmic reticulum] + O2 [endoplasmic reticulum] + 0.0006065 prot_Q9HBI6 [extracellular] => 13-hydroxy-gamma-tocotrienol [endoplasmic reticulum] + H2O [endoplasmic reticulum] + NADP+ [endoplasmic reticulum]. (No1), encoded by CYP4F11.
- 13-hydroxy-gamma-tocotrienol [endoplasmic reticulum] + NADPH [endoplasmic reticulum] + O2 [endoplasmic reticulum] + 0.0006065 prot_Q9HBI6 [extracellular] => 13-carboxy-gamma-tocotrienol [endoplasmic reticulum] + H+ [endoplasmic reticulum] + H2O [endoplasmic reticulum] + NADP+ [endoplasmic reticulum]. (No1), encoded by CYP4F11.
- gamma-tocopherol [cytosol] + H+ [cytosol] + NADPH [cytosol] + O2 [cytosol] + 0.0006065 prot_Q9HBI6 [extracellular] => 13-hydroxy-gamma-tocopherol [cytosol] + H2O [cytosol] + NADP+ [cytosol]. (No1), encoded by CYP4F11.
- 13-hydroxy-gamma-tocopherol [cytosol] + NADPH [cytosol] + O2 [cytosol] + 0.0006065 prot_Q9HBI6 [extracellular] => 13-carboxy-gamma-tocopherol [cytosol] + H+ [cytosol] + H2O [cytosol] + NADP+ [cytosol]. (No1), encoded by CYP4F11.
- gamma-tocopherol [endoplasmic reticulum] + H+ [endoplasmic reticulum] + NADPH [endoplasmic reticulum] + O2 [endoplasmic reticulum] + 0.0006065 prot_Q9HBI6 [extracellular] => 13-hydroxy-gamma-tocopherol [endoplasmic reticulum] + H2O [endoplasmic reticulum] + NADP+ [endoplasmic reticulum]. (No1), encoded by CYP4F11.
- 13-hydroxy-gamma-tocopherol [endoplasmic reticulum] + NADPH [endoplasmic reticulum] + O2 [endoplasmic reticulum] + 0.0006065 prot_Q9HBI6 [extracellular] => 13-carboxy-gamma-tocopherol [endoplasmic reticulum] + H+ [endoplasmic reticulum] + H2O [endoplasmic reticulum] + NADP+ [endoplasmic reticulum]. (No1), encoded by CYP4F11.
- alpha-tocopherol [cytosol] + H+ [cytosol] + NADPH [cytosol] + O2 [cytosol] + 0.0006065 prot_Q9HBI6 [extracellular] => 13-hydroxy-alpha-tocopherol [cytosol] + H2O [cytosol] + NADP+ [cytosol]. (No1), encoded by CYP4F11.
- 13-hydroxy-alpha-tocopherol [cytosol] + NADPH [cytosol] + O2 [cytosol] + 0.0006065 prot_Q9HBI6 [extracellular] => 13-carboxy-alpha-tocopherol [cytosol] + H+ [cytosol] + H2O [cytosol] + NADP+ [cytosol]. (No1), encoded by CYP4F11.
- alpha-tocopherol [endoplasmic reticulum] + H+ [endoplasmic reticulum] + NADPH [endoplasmic reticulum] + O2 [endoplasmic reticulum] + 0.0006065 prot_Q9HBI6 [extracellular] => 13-hydroxy-alpha-tocopherol [endoplasmic reticulum] + H2O [endoplasmic reticulum] + NADP+ [endoplasmic reticulum]. (No1), encoded by CYP4F11.
- 13-hydroxy-alpha-tocopherol [endoplasmic reticulum] + NADPH [endoplasmic reticulum] + O2 [endoplasmic reticulum] + 0.0006065 prot_Q9HBI6 [extracellular] => 13-carboxy-alpha-tocopherol [endoplasmic reticulum] + H+ [endoplasmic reticulum] + H2O [endoplasmic reticulum] + NADP+ [endoplasmic reticulum]. (No1), encoded by CYP4F11.
- gamma-carboxyethyl-hydroxychroman [cytosol] + UDP-glucuronate [cytosol] + 1.9399e-07 prot_P16662 [extracellular] => gamma-CEHC-glucuronide [cytosol] + UDP [cytosol]. (No1), encoded by UGT2B7.
- gamma-CEHC-glucuronide [cytosol] + H2O [cytosol] + 1.0064e-06 prot_P08236 [extracellular] => gamma-carboxyethyl-hydroxychroman [cytosol] + glucuronate [cytosol] + H+ [cytosol]. (No1), encoded by GUSB.
- gamma-carboxyethyl-hydroxychroman [cytosol] + glucuronate [cytosol] + H+ [cytosol] + 1.0064e-06 prot_P08236 [extracellular] => gamma-CEHC-glucuronide [cytosol] + H2O [cytosol]. (reversible) (No1), encoded by GUSB.
- 3-carboxy-alpha-chromanol [cytosol] + UDP-glucuronate [cytosol] + 1.9399e-07 prot_P16662 [extracellular] => alpha-CEHC-glucuronide [cytosol] + UDP [cytosol]. (No1), encoded by UGT2B7.
- alpha-CEHC-glucuronide [cytosol] + H2O [cytosol] + 1.0064e-06 prot_P08236 [extracellular] => 3-carboxy-alpha-chromanol [cytosol] + glucuronate [cytosol] + H+ [cytosol]. (No1), encoded by GUSB.